One subsystem of 626937.26 (emmamglass/ProbioticsAndWomensHealth), a genome-scale metabolic model of Christensenella minuta: 20 reactions and 56 genes.
The model file names no subsystems; reactions are grouped by the subsystem or pathway that their identifiers have in BiGG, VMH, KEGG or MetaCyc, so a group may be only a fragment of its pathway.
The model names genes by KEGG entries, such as cmiu:B1H56_07305. These are probably homologs, not this organism's own genes.

- L-Fucose ⇌ L-Fuculose in the cytosol. L-Fucose Aldose-Ketose-Isomerase (EC 5.3.1.25, 5.3.1.3), encoded by cmiu:B1H56_07305 or phy:AJ81_05845.
- L-Fuculose1-phosphate ⇌ Glycerone-phosphate + L-Lactaldehyde in the cytosol. L-Fuculose-1-Phosphate Lactaldehyde-Lyase (EC 4.1.2.17), encoded by cmiu:B1H56_07420 or cmiu:B1H56_07460 or cmiu:B1H56_02710 or rpne:NCTC8284_00979 or cmiu:B1H56_03110.
- D-fructose-1-phosphate ⇌ D-Glyceraldehyde + Glycerone-phosphate in the cytosol. D-Fructose 1-phosphate D-glyceraldehyde-3-phosphate-lyase (EC 4.1.2.13), encoded by cmiu:B1H56_06330 or cmiu:B1H56_05180 or cmiu:B1H56_08575 or cmiu:B1H56_11715 or cmiu:B1H56_00960 or slim:SCL_2413.
- ALPHA-D-GLUCOSE ⇌ D-Fructose in the cytosol. alpha-D-Glucose aldose-ketose-isomerase (EC 5.3.1.5), encoded by cmiu:B1H56_02645 or cmiu:B1H56_11735 or cmiu:B1H56_00455.
- Sorbitol + NAD ⇌ NADH + H+ + D-Fructose in the cytosol. D-Glucitol:NAD+ 2-oxidoreductase (EC 1.1.1.124, 1.1.1.138, 1.1.1.14), encoded by cmiu:B1H56_03040 or cmiu:B1H56_07575 or bacq:DOE78_11660 or ypa:YPA_1997 or cmiu:B1H56_01535 or cmiu:B1H56_08580 or bpip:BPP43_00550 or cmiu:B1H56_09270 or cmiu:B1H56_11710 or cmiu:B1H56_09275 or pnp:IJ22_29430.
- ATP + D-Fructose ⇌ ADP + H+ + 6-O-phosphonato-beta-D-fructofuranose in the cytosol. ATP:D-fructose 6-phosphotransferase (EC 2.7.1.1, 2.7.1.4), encoded by cmiu:B1H56_02580 or cmiu:B1H56_01825.
- D-mannose-6-phosphate ⇌ 6-O-phosphonato-beta-D-fructofuranose in the cytosol. D-mannose-6-phosphate aldose-ketose-isomerase (EC 5.3.1.8), encoded by srm:SRM_01482 or alq:C7Y71_011420 or cmiu:B1H56_13785.
- NAD + D-mannitol-1-phosphate ⇌ NADH + H+ + 6-O-phosphonato-beta-D-fructofuranose in the cytosol. D-Mannitol-1-Phosphate:Nad+ 5-Oxidoreductase (EC 1.1.1.140), encoded by cmiu:B1H56_11740.
- PPi + 6-O-phosphonato-beta-D-fructofuranose ⇌ Phosphate + H+ + 1,6-di-O-phosphonato-beta-D-fructofuranose in the cytosol. Diphosphate:Beta-D-Fructose-6-Phosphate 1-Phosphotransferase (EC 2.7.1.90), encoded by cmiu:B1H56_02545.
- D-Allose + ATP ⇌ D-Allose 6-phosphate + ADP + H+ in the cytosol. ATP:D-allose 6-phosphotransferase (EC 2.7.1.55), encoded by cmiu:B1H56_08550.
- D-Allose 6-phosphate ⇌ Allulose 6-phosphate in the cytosol. D-Allose-6-Phosphate Aldose-Ketose-Isomerase (EC 5.3.1.-), encoded by bhl:Bache_1021 or dca:Desca_2643 or cmiu:B1H56_00190.
- D-Mannose + ATP ⇌ D-mannose-6-phosphate + ADP + H+ in the cytosol. ATP:D-mannose 6-phosphotransferase (EC 2.7.1.1, 2.7.1.7), encoded by cmiu:B1H56_02580.
- beta-D-Mannose + Protein N-pros-phosphohistidine ⇌ Protein histidine + D-mannose-6-phosphate in the cytosol. Protein-N(pai)-phosphohistidine:sugar N(pai)-phosphotransferase (EC 2.7.1.69), encoded by lzh:D1B17_12095 or lpq:AF91_15385.
- D-Mannose1-phosphate ⇌ D-mannose-6-phosphate in the cytosol. D-Mannose 6-phosphate 1,6-phosphomutase (EC 5.4.2.8), encoded by lmf:LMOf2365_1901.
- NAD + L-Fucose ⇌ L-Fucono-1,5-lactone + NADH + H+ in the cytosol. L-fucose:NAD+ 1-oxidoreductase (EC 1.1.1.122), encoded by pleo:OHA_1_01099 or cmiu:B1H56_09470.
- ATP + D-fructose-1-phosphate ⇌ ADP + H+ + D-fructose-1,6-bisphosphate in the cytosol. Fructose-1-Phosphate Kinase (EC 2.7.1.56), encoded by cmiu:B1H56_03105 or cmiu:B1H56_12650.
- alpha-L-Rhamnose ⇌ L-Rhamnulose in the cytosol. L-Rhamnose ketol-isomerase (EC 5.3.1.14), encoded by cmiu:B1H56_07205 or cmiu:B1H56_08610.
- L-Rhamnulose + ATP ⇌ L-Rhamnulose 1-phosphate + ADP + H+ in the cytosol. ATP:L-rhamnulose 1-phosphotransferase (EC 2.7.1.5), encoded by cmiu:B1H56_09465 or tes:BW730_11260 or cmiu:B1H56_11985 or cmiu:B1H56_07415 or cmiu:B1H56_07200 or cmiu:B1H56_03115.
- L-Sorbose 1P + NADPH + H+ ⇌ D-mannitol-1-phosphate + NADP in the cytosol. rxn02313 (EC 1.1.1.-), encoded by cmiu:B1H56_06295 or cmiu:B1H56_12315.
- NAD + D-mannitol-1-phosphate ⇌ NADH + H+ + D-fructose-6-phosphate in the cytosol. D-sorbitol-6-phosphate:NAD 2-oxidoreductase (EC 1.1.1.140), encoded by cmiu:B1H56_06370.

Subsystem: Fructose and mannose metabolism